One subsystem of Path2Models BMID000000140365, a genome-scale metabolic model of Bacillus halodurans (strain ATCC BAA-125 / DSM 18197 / FERM 7344 / JCM 9153 / C-125): 2 reactions and 5 genes.
The model assigns no subsystems; reactions are grouped by the KEGG pathway of their KEGG reaction, so a group may be only a fragment of its pathway. Arrows are two-way because the pipeline did not curate directions.

1. L-tyrosine:2-oxoglutarate aminotransferase, EC 2.6.1.1, 2.6.1.5, 2.6.1.57, 2.6.1.9
   2-oxoglutarate + L-tyrosine zwitterion ⇌ 3-(4-hydroxyphenyl)pyruvate + L-glutamate  (intracellular)
   Genes: BH1695 or BH2195 or BH1665
   KEGG R00734

2. Prephenate:NAD+ oxidoreductase(decarboxylating), EC 1.3.1.12, 1.3.1.43, 1.3.1.52
   prephenate + NAD(+) ⇌ NADH(2-) + CO(2) + 3-(4-hydroxyphenyl)pyruvate  (intracellular)
   Genes: BH1666 or MetaCyc_GJC5_1750_MONOMER
   KEGG R01728

Subsystem: Novobiocin biosynthesis